One subsystem of Lactobacillus plantarum strain P42 (Tjmoutinho/Lactobacillus), a genome-scale metabolic model of Lactiplantibacillus plantarum: 3 reactions and 2 genes.
The model file names no subsystems; reactions are grouped by the subsystem or pathway that their identifiers have in BiGG, VMH, KEGG or MetaCyc, so a group may be only a fragment of its pathway.

1. 1D-myo-Inositol 1-phosphate phosphohydrolase, EC 3.1.3.25
   H2O + Inositol 1-phosphate → Phosphate + L-Inositol  (cytosol)
   Genes: 1590_._329_._peg_._1040

2. 1D-myo-Inositol 4-phosphate phosphohydrolase, EC 3.1.3.25
   H2O + Inositol 4-phosphate → Phosphate + L-Inositol  (cytosol)
   Genes: 1590_._329_._peg_._1040

3. 2,4,6/3,5-Pentahydroxycyclohexanone hydro-lyase, EC 4.2.1.44
   2-Inosose → H2O + DKDI  (cytosol)
   Genes: 1590_._329_._peg_._219

Subsystem: Inositol phosphate metabolism